MCF7model (SysBioChalmers/EnzymeConstrained_humanModels): Cholesterol biosynthesis 3  (Kandustch-Russell pathway)
Organism: Homo sapiens
16 reactions and 9 genes.

reaction | equation | compartment | EC | gene rule | PMID
HMR_1535 | H+ + lanosterol + NADPH → 24,25-dihydrolanosterol + NADP+ | cytosol | 1.3.1.72 | DHCR24 | -
Sterol 14Alpha-Demethylase | 24,25-dihydrolanosterol + H+ + NADPH + O2 → 4,4-dimethyl-14alpha-hydroxymethyl-5alpha-cholesta-8-en-3beta-ol + H2O + NADP+ | cytosol | 1.14.13.70 | CYP51A1 | -
Sterol 14Alpha-Demethylase | 4,4-dimethyl-14alpha-hydroxymethyl-5alpha-cholesta-8-en-3beta-ol + H+ + NADPH + O2 → 4,4-dimethyl-14alpha-formyl-5alpha-cholesta-8-en-3beta-ol + 2 H2O + NADP+ | cytosol | 1.14.13.70 | CYP51A1 | -
Sterol 14Alpha-Demethylase | 4,4-dimethyl-14alpha-formyl-5alpha-cholesta-8-en-3beta-ol + H+ + NADPH + O2 → 4,4-dimethyl-5alpha-cholesta-8,14-dien-3-beta-ol + formate + H2O + NADP+ | cytosol | 1.14.13.70 | CYP51A1 | -
Delta14-Sterol Reductase | 4,4-dimethyl-5alpha-cholesta-8,14-dien-3-beta-ol + H+ + NADPH → 4,4-dimethyl-5alpha-cholesta-8-en-3-beta-ol + NADP+ | cytosol | 1.3.1.70 | LBR or TM7SF2 | -
Methylsterol Monooxygenase | 4,4-dimethyl-5alpha-cholesta-8-en-3-beta-ol + H+ + NADPH + O2 → 4alpha-hydroxymethyl-4beta-methyl-5alpha-cholesta-8-en-3beta-ol + H2O + NADP+ | cytosol | 1.14.13.72 | MSMO1 or FAXDC2 | -
Methylsterol Monooxygenase | 4alpha-hydroxymethyl-4beta-methyl-5alpha-cholesta-8-en-3beta-ol + H+ + NADPH + O2 → 4alpha-formyl-4beta-methyl-5alpha-cholesta-8-en-3beta-ol + 2 H2O + NADP+ | cytosol | 1.14.13.72 | MSMO1 or FAXDC2 | -
Methylsterol Monooxygenase | 4alpha-formyl-4beta-methyl-5alpha-cholesta-8-en-3beta-ol + H+ + NADPH + O2 → 4alpha-carboxy-4beta-methyl-5alpha-cholesta-8-en-3beta-ol + H2O + NADP+ | cytosol | 1.14.13.72 | MSMO1 or FAXDC2 | -
3Beta-Hydroxysteroid-4Alpha-Carboxylate 3-Dehydrogenase (Decarboxylating) | 4alpha-carboxy-4beta-methyl-5alpha-cholesta-8-en-3beta-ol + NADP+ → 4alpha-methyl-5alpha-cholesta-8-en-3-one + CO2 + H+ + NADPH | cytosol | 1.1.1.170 | NSDHL | -
3Beta-Hydroxysteroid 3-Dehydrogenase | 4alpha-methyl-5alpha-cholesta-8-en-3-one + H+ + NADPH → 4alpha-methyl-cholesta-8-enol + NADP+ | cytosol | 1.1.1.270 | HSD17B7 | -
Methylsterol Monooxygenase | 4alpha-methyl-cholesta-8-enol + H+ + NADPH + O2 → 4alpha-hydroxymethyl-5alpha-cholesta-8-en-3beta-ol + H2O + NADP+ | cytosol | 1.14.13.72 | MSMO1 or FAXDC2 | -
Methylsterol Monooxygenase | 4alpha-hydroxymethyl-5alpha-cholesta-8-en-3beta-ol + H+ + NADPH + O2 → 4alpha-formyl-5alpha-cholesta-8-en-3beta-ol + 2 H2O + NADP+ | cytosol | 1.14.13.72 | MSMO1 or FAXDC2 | -
Methylsterol Monooxygenase | 4alpha-formyl-5alpha-cholesta-8-en-3beta-ol + H+ + NADPH + O2 → 4alpha-carboxy-5alpha-cholesta-8-en-3beta-ol + H2O + NADP+ | cytosol | 1.14.13.72 | MSMO1 or FAXDC2 | -
3Beta-Hydroxysteroid-4Alpha-Carboxylate 3-Dehydrogenase (Decarboxylating) | 4alpha-carboxy-5alpha-cholesta-8-en-3beta-ol + NADP+ → 5alpha-cholesta-8-en-3-one + CO2 + H+ + NADPH | cytosol | 1.1.1.170 | NSDHL | -
3Beta-Hydroxysteroid 3-Dehydrogenase | 5alpha-cholesta-8-en-3-one + H+ + NADPH → cholestenol + NADP+ | cytosol | 1.1.1.270 | HSD17B7 | -
HMR_1553 | cholestenol → lathosterol | cytosol | 5.3.3.5 | EBP | -